One subsystem of AGORA2 Enterococcus faecalis T12, a genome-scale metabolic model of Enterococcus faecalis T12, version 2.01: 7 reactions and 7 genes.

1. 4-hydroxy-tetrahydrodipicolinate synthase
   L-Aspartate 4-semialdehyde + Pyruvate ⇌ 4-hydroxy-tetrahydrodipicolinate + H2O + H+  (cytosol)
   Genes: 1169287.3.1109.peg or 1169287.3.703.peg

2. 4-hydroxy-tetrahydrodipicolinate reductase
   4-hydroxy-tetrahydrodipicolinate + H+ + NADH ⇌ H2O + NAD+ + 2,3,4,5-Tetrahydrodipicolinate  (cytosol)
   Genes: 1169287.3.1417.peg

3. L,L-diaminopimelate aminotransferase (irreversible)
   L-glutamate + H2O + H+ + 2,3,4,5-Tetrahydrodipicolinate → LL-2,6-Diaminoheptanedioate + 2-Oxoglutarate  (cytosol)
   Genes: 1169287.3.1061.peg

4. diaminopimelate epimerase, EC 5.1.1.7
   LL-2,6-Diaminoheptanedioate ⇌ meso-2,6-Diaminoheptanedioate  (cytosol)
   Genes: WME_RS05695
   MetaNetX MNXR1432

5. Acetyl-L,L-diaminopimelate aminotransferase, EC 2.6.1.-
   2-Oxoglutarate + N6-Acetyl-LL-2,6-diaminoheptanedioate ⇌ N Acetyl L 2 amino 6 oxopimelate + L-glutamate  (cytosol)
   Genes: 1169287.3.1062.peg
   MetaNetX MNXR36038

6. N-acetyl-L,L-diaminopimelate deacetylase irreversible
   H2O + N6-Acetyl-LL-2,6-diaminoheptanedioate → LL-2,6-Diaminoheptanedioate + Acetate  (cytosol)
   Genes: 1169287.3.398_17.peg

7. lysine decarboxylase, EC 4.1.1.18
   H+ + L-lysine → 1,5-Diaminopentane + CO2  (cytosol)
   MetaNetX MNXR3346

Genes: 1169287.3.1061.peg, 1169287.3.1417.peg, 1169287.3.1109.peg, 1169287.3.703.peg, 1169287.3.1062.peg, 1169287.3.398_17.peg, WME_RS05695

Subsystem: Lysine metabolism